A KEGG organism pathway
Organism: Campylobacter jejuni subsp. jejuni 00-2544 (Prokaryotes > Bacteria > Campylobacterota > Campylobacter)
The steps and any description are KEGG's general ones. This genome's genes are matched to them by orthology.

Reaction sequence 1
1) Acetyl-CoA <=> Acetyl phosphate. Acetyl-CoA + Orthophosphate <=> CoA + Acetyl phosphate (R00230, EC 2.3.1.8). Catalysed by phosphate acetyltransferase: N755_00714.
2) Acetyl phosphate <=> Acetate. ATP + Acetate <=> ADP + Acetyl phosphate (R00315, EC 2.7.2.1). Catalysed by acetate kinase: N755_00715.

Reaction sequence 2 (genes listed for only part of it)
1) Acetyl-CoA => Pyruvate. 2 Reduced ferredoxin + Acetyl-CoA + CO2 + 2 H+ <=> 2 Oxidized ferredoxin + Pyruvate + CoA (R01196, EC 1.2.7.1, 1.2.7.11). Catalysed by 2-oxoglutarate/2-oxoacid ferredoxin oxidoreductase subunit alpha: N755_00569; 2-oxoglutarate/2-oxoacid ferredoxin oxidoreductase subunit beta: N755_00570; pyruvate-ferredoxin/flavodoxin oxidoreductase: N755_01509. Alternatively: Pyruvate + CoA + Oxidized flavodoxin <=> Acetyl-CoA + CO2 + Reduced flavodoxin (R10866, EC 1.2.8.1). Catalysed by pyruvate-ferredoxin/flavodoxin oxidoreductase: N755_01509.
2) Pyruvate => Phosphoenolpyruvate. Reaction R00199 or R00206. No gene is listed for this step.
3) Phosphoenolpyruvate => Oxaloacetate. Reaction R00345. No gene is listed for this step.
  Alternative to steps 2-3: Pyruvate => Oxaloacetate. ATP + Pyruvate + HCO3- <=> ADP + Orthophosphate + Oxaloacetate (R00344, EC 6.4.1.1). Catalysed by pyruvate carboxylase subunit A: N755_01043; pyruvate carboxylase subunit B: N755_00940.
4) Oxaloacetate => (S)-Malate. (S)-Malate + NAD+ <=> Oxaloacetate + NADH + H+ (R00342, EC 1.1.1.37). Catalysed by malate dehydrogenase: N755_00565.
5) (S)-Malate <=> Fumarate. (S)-Malate <=> Fumarate + H2O (R01082, EC 4.2.1.2). Catalysed by fumarate hydratase, class II: fumC (N755_01397).
6) Fumarate <=> Succinate. Quinone + Succinate <=> Hydroquinone + Fumarate (R02164, EC 1.3.5.1). Catalysed by succinate dehydrogenase flavoprotein subunit: N755_01955; succinate dehydrogenase iron-sulfur subunit: N755_00468; succinate dehydrogenase cytochrome b subunit: N755_00469; succinate dehydrogenase iron-sulfur subunit: frdB (N755_00443); succinate dehydrogenase subunit C: N755_00440.
7) Succinate => Succinyl-CoA. ATP + Succinate + CoA <=> ADP + Orthophosphate + Succinyl-CoA (R00405, EC 6.2.1.5). Catalysed by succinyl-CoA synthetase alpha subunit: N755_00567; succinyl-CoA synthetase beta subunit: sucC (N755_00566).
8) Succinyl-CoA => 2-Oxoglutarate. 2 Reduced ferredoxin + Succinyl-CoA + CO2 + 2 H+ <=> 2 Oxidized ferredoxin + 2-Oxoglutarate + CoA (R01197, EC 1.2.7.11, 1.2.7.3). Catalysed by 2-oxoglutarate/2-oxoacid ferredoxin oxidoreductase subunit alpha: N755_00569; 2-oxoglutarate/2-oxoacid ferredoxin oxidoreductase subunit beta: N755_00570; 2-oxoglutarate ferredoxin oxidoreductase subunit delta: oorD (N755_00568); 2-oxoglutarate ferredoxin oxidoreductase subunit gamma: oorC (N755_00571).
9) 2-Oxoglutarate => Isocitrate. Isocitrate + NADP+ <=> 2-Oxoglutarate + CO2 + NADPH + H+ (R00267, EC 1.1.1.42). Catalysed by isocitrate dehydrogenase: N755_00564.
10) Isocitrate => cis-Aconitate. Isocitrate <=> cis-Aconitate + H2O (R01900, EC 4.2.1.3). Catalysed by aconitate hydratase 2 / 2-methylisocitrate dehydratase: N755_00852.
11) cis-Aconitate => Citrate. Citrate <=> cis-Aconitate + H2O (R01325, EC 4.2.1.3). Catalysed by aconitate hydratase 2 / 2-methylisocitrate dehydratase: N755_00852.
12) Citrate => (3S)-Citryl-CoA. Reaction R01322. No gene is listed for this step.
13) (3S)-Citryl-CoA => Oxaloacetate + Acetyl-CoA. Reaction R00354. No gene is listed for this step.

Further reactions
  Acetyl-CoA => Malonyl-CoA. ATP + Acetyl-CoA + HCO3- <=> ADP + Orthophosphate + Malonyl-CoA (R00742, EC 6.4.1.2). Catalysed by acetyl-CoA carboxylase, biotin carboxylase subunit: N755_01340; acetyl-CoA carboxylase carboxyl transferase subunit alpha: N755_00474; acetyl-CoA carboxylase carboxyl transferase subunit beta: N755_00119; acetyl-CoA carboxylase biotin carboxyl carrier protein: N755_01341.
  10-Formyltetrahydrofolate => 5,10-Methenyltetrahydrofolate. 5,10-Methenyltetrahydrofolate + H2O <=> 10-Formyltetrahydrofolate + H+ (R01655, EC 3.5.4.9). Catalysed by methylenetetrahydrofolate dehydrogenase (NADP+) / methenyltetrahydrofolate cyclohydrolase: N755_00871.
  5,10-Methenyltetrahydrofolate => 5,10-Methylenetetrahydrofolate. 5,10-Methylenetetrahydrofolate + NADP+ <=> 5,10-Methenyltetrahydrofolate + NADPH (R01220, EC 1.5.1.5). Catalysed by methylenetetrahydrofolate dehydrogenase (NADP+) / methenyltetrahydrofolate cyclohydrolase: N755_00871.
  5,10-Methylenetetrahydrofolate => 5-Methyltetrahydrofolate. 5-Methyltetrahydrofolate + NAD+ <=> 5,10-Methylenetetrahydrofolate + NADH + H+ (R07168, EC 1.5.1.54). Catalysed by methylenetetrahydrofolate reductase (NADH): N755_01203.
  Acetate => Acetyl-CoA. ATP + Acetate + CoA <=> AMP + Diphosphate + Acetyl-CoA (R00235, EC 6.2.1.1). Catalysed by acetyl-CoA synthetase: N755_01565.

This pathway is Carbon fixation pathways in prokaryotes - Campylobacter jejuni subsp. jejuni 00-2544.
KEGG pathway cjen00720
Class: Metabolism > Energy metabolism

Carbon fixation is an important pathway for autotrophs living in various environments. Plants and cyanobacteria fix CO2 as organic compounds using solar energy mainly by the reductive pentose phosphate cycle (also called Calvin cycle, Calvin-Benson cycle, or Calvin-Benson-Bassham cycle). There are, at least, five additional carbon fixation pathways known to exist in autotrophic bacteria and archaea, which differ in reducing compounds, energy source, and oxygen sensitivity of enzymes. (i) The reductive citric acid cycle (Arnon-Buchanan cycle) is found in microaerophiles and anaerobes, such as green sulfur bacteria. In one complete turn of this cycle, four molecules of CO2 are fixed by the enzymes that are sensitive to oxygen, resulting in the production of one molecule of oxaloacetate, which is itself an intermediate of the cycle. (ii) The reductive acetyl-CoA pathway (Wood-Ljungdahl pathway) is found in strictly anaerobic bacteria and archaea (Proteobacteria, Planctomycetes, Spirochaetes, and Euryarchaeota), some of which are methane-forming. A bifunctional enzyme, carbon monoxide dehydrogenase/acetyl-CoA synthase, catalyzes the reactions from CO2 to CO and from CO2 to a methyl group, and then to generate acetyl-CoA. (iii) The 3-hydroxypropionate bicycle is found in some green non-sulphur bacteria of the family Chloroflexaceae. In one complete turn of this bicycle, three molecules of bicarbonate are converted into one molecule of pyruvate. In addition, this bicycle provides the secondary benefit of useful intermediates for biosynthesis: acetyl-CoA, glyoxylate, and succinyl-CoA. (iv) The hydroxypropionate-hydroxybutyrate cycle is found in aerobic Crenarchaeota, Acidianus, Metallosphaera, and Sulfolobales. Some of the intermediates and the carboxylation reactions are the same as in the 3-hydroxypropionate bicycle. One complete turn of this cycle generates two molecules of acetyl-CoA, one of which is reutilized in the the cycle and the other is removed for cell material biosynthesis. (v) The dicarboxylate-hydroxybutyrate cycle was named after its intermediates: succinate (a kind of dicarboxylate) and hydroxybutyrate. This cycle has been found only in Ignicoccus hospitals, a strictly anaerobic hyperthermophilic archaea. Recent genome study suggests that this cycle may exist in Desulfurococcales (to which Ignicoccus belongs) and Thermoproteales (a taxon close to the origin of archaea). The first half of the cycle, from acetyl-CoA to succinate-CoA, corresponds to the reductive citric acid cycle and the latter half of the cycle, from succinate-CoA to two molecules of acetyl-CoA, corresponds to the hydroxypropionate-hydroxybutyrate cycle.

Modules complete in this genome
  Phosphate acetyltransferase-acetate kinase pathway, acetyl-CoA => acetate (M00579)
